One subsystem of KBase model GCF_000807275.1, a genome-scale metabolic model of Frischella perrara: 3 reactions and 3 genes.
The model file names no subsystems; reactions are grouped by the subsystem or pathway that their identifiers have in BiGG, VMH, KEGG or MetaCyc, so a group may be only a fragment of its pathway.

1. AMP,sulfite:thioredoxin-disulfide oxidoreductase(adenosine-5'-phosphosulfate-forming), EC 1.8.4.10
   APS + trdrd → AMP + H+ + Sulfite + trdox  (cytosol)
   Genes: FPB0191_RS10740

2. hydrogen-sulfide:NADP+ oxidoreductase, EC 1.8.1.2, 1.8.2.2
   3 H2O + 3 NADP + H2S ⇌ 3 NADPH + 3 H+ + Sulfite  (cytosol)
   Genes: FPB0191_RS10735 and FPB0191_RS10730

3. adenosine 3',5'-bisphosphate,sulfite:oxidized-thioredoxin oxidoreductase (3'-phosphoadenosine-5'-phosphosulfate -forming), EC 1.8.4.8
   3-phosphoadenylylsulfate + trdrd → Adenosine 3-5-bisphosphate + H+ + Sulfite + trdox  (cytosol)
   Genes: FPB0191_RS10740

Subsystem: Sulfur metabolism